Carbon fixation pathways in prokaryotes - Saccharolobus islandicus Y.G.57.14
KEGG pathway siy00720
Organism: Saccharolobus islandicus Y.G.57.14 (Prokaryotes > Archaea > Thermoproteota > Saccharolobus)
Genes are placed on KEGG's reference pathway by orthology. The organism may not use every step.
Class: Metabolism > Energy metabolism

Carbon fixation is an important pathway for autotrophs living in various environments. Plants and cyanobacteria fix CO2 as organic compounds using solar energy mainly by the reductive pentose phosphate cycle (also called Calvin cycle, Calvin-Benson cycle, or Calvin-Benson-Bassham cycle). There are, at least, five additional carbon fixation pathways known to exist in autotrophic bacteria and archaea, which differ in reducing compounds, energy source, and oxygen sensitivity of enzymes. (i) The reductive citric acid cycle (Arnon-Buchanan cycle) is found in microaerophiles and anaerobes, such as green sulfur bacteria. In one complete turn of this cycle, four molecules of CO2 are fixed by the enzymes that are sensitive to oxygen, resulting in the production of one molecule of oxaloacetate, which is itself an intermediate of the cycle. (ii) The reductive acetyl-CoA pathway (Wood-Ljungdahl pathway) is found in strictly anaerobic bacteria and archaea (Proteobacteria, Planctomycetes, Spirochaetes, and Euryarchaeota), some of which are methane-forming. A bifunctional enzyme, carbon monoxide dehydrogenase/acetyl-CoA synthase, catalyzes the reactions from CO2 to CO and from CO2 to a methyl group, and then to generate acetyl-CoA. (iii) The 3-hydroxypropionate bicycle is found in some green non-sulphur bacteria of the family Chloroflexaceae. In one complete turn of this bicycle, three molecules of bicarbonate are converted into one molecule of pyruvate. In addition, this bicycle provides the secondary benefit of useful intermediates for biosynthesis: acetyl-CoA, glyoxylate, and succinyl-CoA. (iv) The hydroxypropionate-hydroxybutyrate cycle is found in aerobic Crenarchaeota, Acidianus, Metallosphaera, and Sulfolobales. Some of the intermediates and the carboxylation reactions are the same as in the 3-hydroxypropionate bicycle. One complete turn of this cycle generates two molecules of acetyl-CoA, one of which is reutilized in the the cycle and the other is removed for cell material biosynthesis. (v) The dicarboxylate-hydroxybutyrate cycle was named after its intermediates: succinate (a kind of dicarboxylate) and hydroxybutyrate. This cycle has been found only in Ignicoccus hospitals, a strictly anaerobic hyperthermophilic archaea. Recent genome study suggests that this cycle may exist in Desulfurococcales (to which Ignicoccus belongs) and Thermoproteales (a taxon close to the origin of archaea). The first half of the cycle, from acetyl-CoA to succinate-CoA, corresponds to the reductive citric acid cycle and the latter half of the cycle, from succinate-CoA to two molecules of acetyl-CoA, corresponds to the hydroxypropionate-hydroxybutyrate cycle.

[Hydroxypropionate-hydroxybutylate cycle (module M00375, complete in this genome)]
(1) Acetyl-CoA => Malonyl-CoA. ATP + Acetyl-CoA + HCO3- <=> ADP + Orthophosphate + Malonyl-CoA (R00742, EC 6.4.1.2). Catalysed by acetyl-CoA/propionyl-CoA carboxylase: YG5714_0257; acetyl-CoA/propionyl-CoA carboxylase: YG5714_0255; biotin carboxyl carrier protein: YG5714_0256.
(2) Malonyl-CoA => 3-Oxopropanoate. 3-Oxopropanoate + CoA + NADP+ <=> Malonyl-CoA + NADPH + H+ (R00740, EC 1.2.1.75). Catalysed by malonyl-CoA/succinyl-CoA reductase (NADPH): YG5714_2976.
(3) 3-Oxopropanoate => 3-Hydroxypropanoate. 3-Hydroxypropanoate + NADP+ <=> 3-Oxopropanoate + NADPH + H+ (R09289, EC 1.1.1.298). Catalysed by 3-hydroxypropionate dehydrogenase (NADP+): YG5714_1494.
(4) 3-Hydroxypropanoate => 3-Hydroxypropionyl-CoA. 3-Hydroxypropionyl-CoA + Diphosphate + AMP <=> 3-Hydroxypropanoate + CoA + ATP (R09286, EC 6.2.1.36). Catalysed by 3-hydroxypropionyl-coenzyme A synthetase: YG5714_2284.
(5) 3-Hydroxypropionyl-CoA => Propenoyl-CoA. 3-Hydroxypropionyl-CoA <=> Propenoyl-CoA + H2O (R03045, EC 4.2.1.116). Catalysed by 3-hydroxypropionyl-coenzyme A dehydratase: YG5714_1486.
(6) Propenoyl-CoA => Propanoyl-CoA. Propanoyl-CoA + NADP+ <=> Propenoyl-CoA + NADPH + H+ (R00919, EC 1.3.1.84). Catalysed by acryloyl-coenzyme A reductase: YG5714_0289, YG5714_1372.
(7) Propanoyl-CoA => (S)-Methylmalonyl-CoA. ATP + Propanoyl-CoA + HCO3- <=> ADP + Orthophosphate + (S)-Methylmalonyl-CoA (R01859, EC 6.4.1.3). Catalysed by acetyl-CoA/propionyl-CoA carboxylase: YG5714_0257; acetyl-CoA/propionyl-CoA carboxylase: YG5714_0255; biotin carboxyl carrier protein: YG5714_0256.
(8) (S)-Methylmalonyl-CoA => (R)-Methylmalonyl-CoA. (R)-Methylmalonyl-CoA <=> (S)-Methylmalonyl-CoA (R02765, EC 5.1.99.1). Catalysed by methylmalonyl-CoA/ethylmalonyl-CoA epimerase: YG5714_0220.
(9) (R)-Methylmalonyl-CoA <=> Succinyl-CoA (R00833, EC 5.4.99.2). Catalysed by methylmalonyl-CoA mutase, N-terminal domain: YG5714_0219; methylmalonyl-CoA mutase, C-terminal domain: YG5714_0078.
(10) Succinyl-CoA => Succinate semialdehyde. Succinyl-CoA + NADPH + H+ <=> Succinate semialdehyde + NADP+ + CoA (R09280, EC 1.2.1.76). Catalysed by malonyl-CoA/succinyl-CoA reductase (NADPH): YG5714_2976; succinyl-CoA reductase: YG5714_1027.
(11) Succinate semialdehyde => 4-Hydroxybutanoic acid. 4-Hydroxybutanoic acid + NADP+ <=> Succinate semialdehyde + H+ + NADPH (R09281, EC 1.1.1.-). Catalysed by succinate semialdehyde reductase (NADPH): YG5714_1723.
(12) 4-Hydroxybutanoic acid => 4-Hydroxybutyryl-CoA. 4-Hydroxybutanoic acid + ATP + CoA <=> 4-Hydroxybutyryl-CoA + AMP + Diphosphate (R09279, EC 6.2.1.40). Catalysed by 4-hydroxybutyrate---CoA ligase (AMP-forming): YG5714_0492.
(13) 4-Hydroxybutyryl-CoA => Crotonoyl-CoA. 4-Hydroxybutyryl-CoA <=> Crotonoyl-CoA + H2O (R10782, EC 4.2.1.120). Catalysed by 4-hydroxybutyryl-CoA dehydratase / vinylacetyl-CoA-Delta-isomerase: YG5714_0299, YG5714_2751.
(14) Crotonoyl-CoA => (S)-3-Hydroxybutanoyl-CoA. (S)-3-Hydroxybutanoyl-CoA <=> Crotonoyl-CoA + H2O (R03026, EC 4.2.1.17). Catalysed by enoyl-CoA hydratase / 3-hydroxyacyl-CoA dehydrogenase: YG5714_0307, YG5714_0806, YG5714_2501, YG5714_2588.
(15) (S)-3-Hydroxybutanoyl-CoA => Acetoacetyl-CoA. (S)-3-Hydroxybutanoyl-CoA + NAD+ <=> Acetoacetyl-CoA + NADH + H+ (R01975, EC 1.1.1.35). Catalysed by enoyl-CoA hydratase / 3-hydroxyacyl-CoA dehydrogenase: YG5714_0307, YG5714_0806, YG5714_2501, YG5714_2588.
(16) Acetoacetyl-CoA => Acetyl-CoA. 2 Acetyl-CoA <=> CoA + Acetoacetyl-CoA (R00238, EC 2.3.1.9). Catalysed by acetyl-CoA C-acetyltransferase: YG5714_0177, YG5714_0817, YG5714_1016, YG5714_1017, YG5714_1590, YG5714_2586, YG5714_2791, YG5714_2863.

[Dicarboxylate-hydroxybutyrate cycle (module M00374, partly present)]
(1) Acetyl-CoA => Pyruvate. 2 Reduced ferredoxin + Acetyl-CoA + CO2 + 2 H+ <=> 2 Oxidized ferredoxin + Pyruvate + CoA (R01196, EC 1.2.7.1, 1.2.7.11). Catalysed by pyruvate ferredoxin oxidoreductase alpha subunit: YG5714_0361, YG5714_2730; pyruvate ferredoxin oxidoreductase beta subunit: YG5714_0362, YG5714_0373, YG5714_2731; pyruvate ferredoxin oxidoreductase delta subunit: YG5714_0360, YG5714_0375, YG5714_2729; pyruvate ferredoxin oxidoreductase gamma subunit: YG5714_0376, YG5714_2728; 2-oxoglutarate/2-oxoacid ferredoxin oxidoreductase subunit alpha: YG5714_2645; 2-oxoglutarate/2-oxoacid ferredoxin oxidoreductase subunit beta: YG5714_2644.
(2) Pyruvate => Phosphoenolpyruvate. ATP + Pyruvate + H2O <=> AMP + Phosphoenolpyruvate + Orthophosphate (R00199, EC 2.7.9.2). Catalysed by pyruvate, water dikinase: YG5714_1330.
(3) Phosphoenolpyruvate => Oxaloacetate. Orthophosphate + Oxaloacetate <=> H2O + Phosphoenolpyruvate + CO2 (R00345, EC 4.1.1.31). Catalysed by phosphoenolpyruvate carboxylase: YG5714_0069.
(4) Oxaloacetate => (S)-Malate. (S)-Malate + NAD+ <=> Oxaloacetate + NADH + H+ (R00342, EC 1.1.1.37). Catalysed by malate dehydrogenase: YG5714_2905.
(5) (S)-Malate <=> Fumarate. (S)-Malate <=> Fumarate + H2O (R01082, EC 4.2.1.2). Catalysed by fumarate hydratase, class II: YG5714_1142.
(6) Fumarate <=> Succinate. Quinone + Succinate <=> Hydroquinone + Fumarate (R02164, EC 1.3.5.1). Catalysed by succinate dehydrogenase flavoprotein subunit: YG5714_0159; succinate dehydrogenase iron-sulfur subunit: YG5714_0160; succinate dehydrogenase cytochrome b subunit: YG5714_0161; succinate dehydrogenase subunit D: YG5714_0162.
(7) Succinate => Succinyl-CoA. ATP + Succinate + CoA <=> ADP + Orthophosphate + Succinyl-CoA (R00405, EC 6.2.1.5). Catalysed by succinyl-CoA synthetase alpha subunit: YG5714_0277; succinyl-CoA synthetase beta subunit: YG5714_0278.
(8) Succinyl-CoA => Succinate semialdehyde. Reaction R09280 (YG5714_2976, YG5714_1027), as in step 10 of module M00375.
(9) Succinate semialdehyde => 4-Hydroxybutanoic acid. Reaction R09281 (YG5714_1723), as in step 11 of module M00375.
(10) 4-Hydroxybutanoic acid => 4-Hydroxybutyryl-CoA. Reaction R09279 (YG5714_0492), as in step 12 of module M00375.
(11) 4-Hydroxybutyryl-CoA => Crotonoyl-CoA. Reaction R10782 (YG5714_0299, YG5714_2751), as in step 13 of module M00375.
(12) Crotonoyl-CoA => (S)-3-Hydroxybutanoyl-CoA. Reaction R03026 (YG5714_0307, YG5714_0806, YG5714_2501, YG5714_2588), as in step 14 of module M00375.
(13) (S)-3-Hydroxybutanoyl-CoA => Acetoacetyl-CoA. Reaction R01975 (YG5714_0307, YG5714_0806, YG5714_2501, YG5714_2588), as in step 15 of module M00375.
(14) Acetoacetyl-CoA => Acetyl-CoA. Reaction R00238 (YG5714_0177, YG5714_0817, YG5714_1016, YG5714_1017, YG5714_1590, YG5714_2586, YG5714_2791, YG5714_2863), as in step 16 of module M00375.

[Reductive citrate cycle (Arnon-Buchanan cycle) (module M00173, partly present)]
(1) Acetyl-CoA => Pyruvate. Reaction R01196 (YG5714_0361, YG5714_2730, YG5714_0362, YG5714_0373, YG5714_2731, YG5714_0360, YG5714_0375, YG5714_2729, YG5714_0376, YG5714_2728, YG5714_2645, YG5714_2644), as in step 1 of module M00374.
(2) Pyruvate => Phosphoenolpyruvate. Reaction R00199 (YG5714_1330), as in step 2 of module M00374.
(3) Phosphoenolpyruvate => Oxaloacetate. Reaction R00345 (YG5714_0069), as in step 3 of module M00374.
(4) Oxaloacetate => (S)-Malate. Reaction R00342 (YG5714_2905), as in step 4 of module M00374.
(5) (S)-Malate <=> Fumarate. Reaction R01082 (YG5714_1142), as in step 5 of module M00374.
(6) Fumarate <=> Succinate. Reaction R02164 (YG5714_0159, YG5714_0160, YG5714_0161, YG5714_0162), as in step 6 of module M00374.
(7) Succinate => Succinyl-CoA. Reaction R00405 (YG5714_0277, YG5714_0278), as in step 7 of module M00374.
(8) Succinyl-CoA => 2-Oxoglutarate. 2 Reduced ferredoxin + Succinyl-CoA + CO2 + 2 H+ <=> 2 Oxidized ferredoxin + 2-Oxoglutarate + CoA (R01197, EC 1.2.7.11, 1.2.7.3). Catalysed by 2-oxoglutarate/2-oxoacid ferredoxin oxidoreductase subunit alpha: YG5714_2645; 2-oxoglutarate/2-oxoacid ferredoxin oxidoreductase subunit beta: YG5714_2644.
(9) 2-Oxoglutarate => Isocitrate. Isocitrate + NADP+ <=> 2-Oxoglutarate + CO2 + NADPH + H+ (R00267, EC 1.1.1.42). Catalysed by isocitrate dehydrogenase: YG5714_2980.
(10) Isocitrate => cis-Aconitate. Isocitrate <=> cis-Aconitate + H2O (R01900, EC 4.2.1.3). Catalysed by aconitate hydratase: YG5714_1127.
(11) cis-Aconitate => Citrate. Citrate <=> cis-Aconitate + H2O (R01325, EC 4.2.1.3). Catalysed by aconitate hydratase: YG5714_1127.
(12) Citrate => (3S)-Citryl-CoA. Reaction R01322. No gene is listed for this step.
(13) (3S)-Citryl-CoA => Oxaloacetate + Acetyl-CoA. Reaction R00354. No gene is listed for this step.

[Further reactions]
  Acetate => Acetyl-CoA. ATP + Acetate + CoA <=> AMP + Diphosphate + Acetyl-CoA (R00235, EC 6.2.1.1). Catalysed by acetyl-CoA synthetase: YG5714_0033, YG5714_0584, YG5714_0595, YG5714_0775, YG5714_0827, YG5714_0831, YG5714_0994, YG5714_1014, YG5714_2596.

[Compounds on the reference map, across all species]
CO2; Pyruvate; Acetyl-CoA; 2-Oxoglutarate; Acetate; Oxaloacetate; Succinate; Glyoxylate; Formate; Phosphoenolpyruvate; Malonyl-CoA; Succinyl-CoA; Propanoyl-CoA; Tetrahydrofolate; Fumarate; 5,10-Methylenetetrahydrofolate; (S)-Malate; Citrate; 3-Oxopropanoate; Acetyl phosphate; Succinate semialdehyde; 10-Formyltetrahydrofolate; CO; HCO3-; Isocitrate; Acetoacetyl-CoA; cis-Aconitate; 5-Methyltetrahydrofolate; 5,10-Methenyltetrahydrofolate; (3S)-Citryl-CoA; (S)-Methylmalonyl-CoA; Crotonoyl-CoA; Propenoyl-CoA; 4-Hydroxybutanoic acid; (3S)-Citramalyl-CoA; 3-Hydroxypropanoate; (S)-3-Hydroxybutanoyl-CoA; (R)-Methylmalonyl-CoA; L-Malyl-CoA; 3-Hydroxypropionyl-CoA; L-erythro-3-Methylmalyl-CoA; 2-Methylfumaryl-CoA; 4-Hydroxybutyryl-CoA; 3-Methylfumaryl-CoA

[Modules complete in this genome]
  Hydroxypropionate-hydroxybutylate cycle (M00375)

[Related pathways]
  Carbon fixation by Calvin cycle
